output_orthofinder_from_HS (PaulineGHG/aucomana): (aminomethyl)phosphonate degradation
Organism: an organism or community that the file does not name
3 reactions and 4 genes.

reaction | equation | compartment | EC | gene rule | PMID
INORGPYROPHOSPHAT-RXN: inorganic diphosphatase | H2O + diphosphate → H+ + 2 phosphate | cytosol | - | c5323 | -
RXN-17954: phosphonate C-P lyase system protein PhnL | (acetamidomethyl)phosphonate + ATP → α-D-ribose 1-(acetamidomethylphosphonate) 5-triphosphate + adenine | cytosol | - | (c5102) or (c5107) | -
ADENPRIBOSYLTRAN-RXN: adenine phosphoribosyltransferase | adenine + 5-phospho-α-D-ribose 1-diphosphate → AMP + diphosphate | cytosol | - | c0588 | -